A KEGG organism pathway
Organism: Escherichia sp. F1 (Prokaryotes > Bacteria > Enterobacteria > Escherichia)
Derived from the reference map by orthology, which does not show that the pathway is active here.
Only part of this genome's gene assignments is listed here.

Reaction sequence 1
(1) Pyruvate + Thiamin diphosphate => 2-(alpha-Hydroxyethyl)thiamine diphosphate. Pyruvate + Thiamin diphosphate <=> 2-(alpha-Hydroxyethyl)thiamine diphosphate + CO2 (R00014, EC 1.2.4.1). Catalysed by pyruvate dehydrogenase E1 component: aceE (ACK8NJ_19285).
(2) 2-(alpha-Hydroxyethyl)thiamine diphosphate + Enzyme N6-(lipoyl)lysine <=> [Dihydrolipoyllysine-residue acetyltransferase] S-acetyldihydrolipoyllysine + Thiamin diphosphate (R03270, EC 1.2.4.1). Catalysed by pyruvate dehydrogenase E1 component: aceE.
(3) [Dihydrolipoyllysine-residue acetyltransferase] S-acetyldihydrolipoyllysine => Acetyl-CoA + Enzyme N6-(dihydrolipoyl)lysine. Acetyl-CoA + Enzyme N6-(dihydrolipoyl)lysine <=> CoA + [Dihydrolipoyllysine-residue acetyltransferase] S-acetyldihydrolipoyllysine (R02569, EC 2.3.1.12). Catalysed by pyruvate dehydrogenase E2 component (dihydrolipoyllysine-residue acetyltransferase): aceF (ACK8NJ_19280).
  Alternative to steps 1-3: Pyruvate => Acetyl-CoA. Pyruvate + CoA + NAD+ <=> Acetyl-CoA + CO2 + NADH + H+ (R00209, EC 1.2.1.104). Catalysed by pyruvate dehydrogenase E1 component: aceE; dihydrolipoyl dehydrogenase: lpdA (ACK8NJ_19275); pyruvate dehydrogenase E2 component (dihydrolipoyllysine-residue acetyltransferase): aceF. Alternatively: 2 Reduced ferredoxin + Acetyl-CoA + CO2 + 2 H+ <=> 2 Oxidized ferredoxin + Pyruvate + CoA (R01196, EC 1.2.7.1). Catalysed by pyruvate-ferredoxin/flavodoxin oxidoreductase: nifJ (ACK8NJ_12280). Alternatively: Pyruvate + CoA + Oxidized flavodoxin <=> Acetyl-CoA + CO2 + Reduced flavodoxin (R10866, EC 1.2.8.1). Catalysed by pyruvate-ferredoxin/flavodoxin oxidoreductase: nifJ.
(4) Enzyme N6-(dihydrolipoyl)lysine <=> Enzyme N6-(lipoyl)lysine. Enzyme N6-(dihydrolipoyl)lysine + NAD+ <=> Enzyme N6-(lipoyl)lysine + NADH + H+ (R07618, EC 1.8.1.4). Catalysed by dihydrolipoyl dehydrogenase: lpdA.

Reaction sequence 2
(1) Octanoyl-[acp] => [Lipoyl-carrier protein E2]-N6-octanoyl-L-lysine. Octanoyl-[acp] + Lipoyl-carrier protein E2 <=> [Lipoyl-carrier protein E2]-N6-octanoyl-L-lysine + Acyl-carrier protein (R12427, EC 2.3.1.181). Catalysed by lipoyl(octanoyl) transferase: lipB (ACK8NJ_16715).
(2) [Lipoyl-carrier protein E2]-N6-octanoyl-L-lysine => Enzyme N6-(dihydrolipoyl)lysine. [Lipoyl-carrier protein E2]-N6-octanoyl-L-lysine + [Fe-S] cluster scaffold protein carrying a [4Fe-4S]2+ cluster + 2 S-Adenosyl-L-methionine + 2 Reduced [2Fe-2S] ferredoxin + 8 H+ <=> Enzyme N6-(dihydrolipoyl)lysine + [Fe-S] cluster scaffold protein + 2 Hydrogen sulfide + 4 Fe2+ + 2 L-Methionine + 2 5'-Deoxyadenosine + 2 Oxidized [2Fe-2S] ferredoxin (R12423, EC 2.8.1.8). Catalysed by lipoyl synthase: lipA (ACK8NJ_16725).
(3) From the substrate of step 1: Octanoyl-[acp] => [Glycine cleavage system H]-N6-octanoyl-L-lysine. Octanoyl-[acp] + Glycine cleavage system H <=> [Glycine cleavage system H]-N6-octanoyl-L-lysine + Acyl-carrier protein (R12428, EC 2.3.1.181). Catalysed by lipoyl(octanoyl) transferase: lipB.
(4) [Glycine cleavage system H]-N6-octanoyl-L-lysine => Dihydrolipoylprotein. [Glycine cleavage system H]-N6-octanoyl-L-lysine + [Fe-S] cluster scaffold protein carrying a [4Fe-4S]2+ cluster + 2 S-Adenosyl-L-methionine + 2 Reduced [2Fe-2S] ferredoxin + 8 H+ <=> Dihydrolipoylprotein + [Fe-S] cluster scaffold protein + 2 Hydrogen sulfide + 4 Fe2+ + 2 L-Methionine + 2 5'-Deoxyadenosine + 2 Oxidized [2Fe-2S] ferredoxin (R12424, EC 2.8.1.8). Catalysed by lipoyl synthase: lipA.

Reaction sequence 3
(1) Glycine + Lipoylprotein <=> [Protein]-S8-aminomethyldihydrolipoyllysine + CO2 (R03425, EC 1.4.4.2). Catalysed by glycine cleavage system P protein (glycine dehydrogenase): gcvP (ACK8NJ_04400).
(2) [Protein]-S8-aminomethyldihydrolipoyllysine + Tetrahydrofolate <=> Dihydrolipoylprotein + 5,10-Methylenetetrahydrofolate + Ammonia (R04125, EC 2.1.2.10). Catalysed by glycine cleavage system T protein (aminomethyltransferase): gcvT (ACK8NJ_04390).
(3) Dihydrolipoylprotein <=> Lipoylprotein. Dihydrolipoylprotein + NAD+ <=> Lipoylprotein + NADH + H+ (R03815, EC 1.8.1.4). Catalysed by dihydrolipoyl dehydrogenase: lpdA.
(4) From the substrate of step 2: Glycine + Tetrahydrofolate => Ammonia + 5,10-Methylenetetrahydrofolate. Glycine + Tetrahydrofolate + NAD+ <=> 5,10-Methylenetetrahydrofolate + Ammonia + CO2 + NADH + H+ (R01221, EC 1.4.1.27). Catalysed by glycine cleavage system P protein (glycine dehydrogenase): gcvP; dihydrolipoyl dehydrogenase: lpdA; glycine cleavage system T protein (aminomethyltransferase): gcvT; glycine cleavage system H protein: gcvH (ACK8NJ_04395).

Further reactions
  2-Oxoglutarate + Thiamin diphosphate => 3-Carboxy-1-hydroxypropyl-ThPP. 2-Oxoglutarate + Thiamin diphosphate <=> 3-Carboxy-1-hydroxypropyl-ThPP + CO2 (R00621, EC 1.2.4.2). Catalysed by 2-oxoglutarate dehydrogenase E1 component: sucA (ACK8NJ_16315).
  3-Carboxy-1-hydroxypropyl-ThPP + Enzyme N6-(lipoyl)lysine <=> [Dihydrolipoyllysine-residue succinyltransferase] S-succinyldihydrolipoyllysine + Thiamin diphosphate (R03316, EC 1.2.4.2). Catalysed by 2-oxoglutarate dehydrogenase E1 component: sucA.
  [Dihydrolipoyllysine-residue succinyltransferase] S-glutaryldihydrolipoyllysine => Enzyme N6-(dihydrolipoyl)lysine + Glutaryl-CoA. Glutaryl-CoA + Enzyme N6-(dihydrolipoyl)lysine <=> CoA + [Dihydrolipoyllysine-residue succinyltransferase] S-glutaryldihydrolipoyllysine (R02571, EC 2.3.1.61). Catalysed by 2-oxoglutarate dehydrogenase E2 component (dihydrolipoamide succinyltransferase): odhB (ACK8NJ_16310).
  [Dihydrolipoyllysine-residue succinyltransferase] S-succinyldihydrolipoyllysine => Succinyl-CoA + Enzyme N6-(dihydrolipoyl)lysine. Succinyl-CoA + Enzyme N6-(dihydrolipoyl)lysine <=> CoA + [Dihydrolipoyllysine-residue succinyltransferase] S-succinyldihydrolipoyllysine (R02570, EC 2.3.1.61). Catalysed by 2-oxoglutarate dehydrogenase E2 component (dihydrolipoamide succinyltransferase): odhB.
  (R)-Lipoate => Lipoyl-AMP. ATP + (R)-Lipoate <=> Diphosphate + Lipoyl-AMP (R07770, EC 6.3.1.20). Catalysed by lipoate---protein ligase: lplA (ACK8NJ_19980).
  Octanoic acid => [Lipoyl-carrier protein E2]-N6-octanoyl-L-lysine. ATP + Octanoic acid + Lipoyl-carrier protein E2 <=> [Lipoyl-carrier protein E2]-N6-octanoyl-L-lysine + AMP + Diphosphate (R12429, EC 6.3.1.20). Catalysed by lipoate---protein ligase: lplA.
  (R)-Lipoate => Lipoylprotein. ATP + (R)-Lipoate + Glycine cleavage system H <=> Lipoylprotein + AMP + Diphosphate (R12433, EC 6.3.1.20). Catalysed by lipoate---protein ligase: lplA.
  Dihydrolipoate => Dihydrolipoyl-AMP. ATP + Dihydrolipoate <=> Dihydrolipoyl-AMP + Diphosphate (R12434). Catalysed by lipoate---protein ligase: lplA.
  (R)-Lipoate => Enzyme N6-(lipoyl)lysine. ATP + (R)-Lipoate + Lipoyl-carrier protein E2 <=> Enzyme N6-(lipoyl)lysine + AMP + Diphosphate (R12449, EC 6.3.1.20). Catalysed by lipoate---protein ligase: lplA.

The pathway described above: Lipoic acid metabolism - Escherichia sp. F1
KEGG pathway esf00785
Class: Metabolism > Metabolism of cofactors and vitamins

Modules complete in this genome
  Glycine cleavage system (M00621)
  Pyruvate oxidation, pyruvate => acetyl-CoA (M00307)
  Lipoic acid biosynthesis, plants and bacteria, octanoyl-ACP => dihydrolipoyl-E2/H (M00881)
